512314.0 (lanl/friendlyNets): Porphyrin and chlorophyll metabolism
Organism: uncultured Roseburia sp.
34 reactions and 27 genes.
The model file names no subsystems; reactions are grouped by the subsystem or pathway that their identifiers have in BiGG, VMH, KEGG or MetaCyc, so a group may be only a fragment of its pathway.

reaction | equation | compartment | EC | gene rule | PMID
rxn03535_c0: ATP:cob(I)yrinic acid-a,c-diamide Cobeta-adenosyltransferase | Cob(I)yrinate diamide + ATP + H+ => Triphosphate + Adenosyl cobyrinate diamide | cytosol | 2.5.1.17 | SCJ01753.1 or SCI74038.1 | -
rxn03540_c0: adenosylcobyric acid synthase (glutamine-hydrolysing) | 4 H2O + 4 ATP + 4 L-Glutamine + Adenosyl cobyrinate diamide => 4 ADP + 4 Phosphate + 4 L-Glutamate + 4 H+ + Adenosylcobyric acid | cytosol | 6.3.5.10 | SCJ14416.1 | -
rxn06937_c0: L-Glutamate:tRNA(Glu) ligase (AMP-forming) | tRNA-Glu + ATP + L-Glutamate => L-Glutamyl-tRNA-Glu + PPi + AMP + H+ | cytosol | 6.1.1.17, 6.1.1.24 | SCI69264.1 or SCI69264.1 | -
rxn06591_c0: L-glutamate-semialdehyde: NADP+ oxidoreductase(L-glutamyl-tRNA(Glu)-forming) | NADPH + H+ + L-Glutamyl-tRNA-Glu <=> NADP + L-Glutamate1-semialdehyde + tRNA-Glu | cytosol | 1.2.1.70 | SCJ13790.1 | -
rxn01629_c0: (S)-4-Amino-5-oxopentanoate 4,5-aminomutase | 5-Aminolevulinate <=> L-Glutamate1-semialdehyde | cytosol | 5.4.3.8 | SCJ01689.1 | -
rxn04384_c0: adenosylcobyric acid:(R)-1-aminopropan-2-yl phosphate ligase | (R)-1-Aminopropan-2-yl phosphate + Adenosylcobyric acid + ATP => Adenosyl cobinamide phosphate + ADP + Phosphate + H+ | cytosol | 6.3.1.10 | SCJ14493.1 | -
rxn03537_c0: Adenosyl cobinamide phosphate guanyltransferase | GTP + Adenosyl cobinamide phosphate => Adenosylcobinamide-GDP + PPi + H+ | cytosol | 2.7.7.62 | SCJ01850.1 | -
rxn03538_c0: Adenosylcobalamin 5'-phosphate synthase | alpha-Ribazole + Adenosylcobinamide-GDP <=> Calomide + H+ + GMP | cytosol | 2.7.8.26 | SCJ01825.1 | -
rxn05054_c0: adenosylcobyric acid:(R)-1-aminopropan-2-ol ligase (ADP-forming) | 1-Aminopropan-2-ol + ATP + Adenosylcobyric acid => ADP + Phosphate + H+ + Adenosyl cobinamide | cytosol | 6.3.1.10 | SCJ14493.1 | -
rxn03536_c0: Adenosyl cobinamide kinase | Adenosyl cobinamide + ATP => ADP + H+ + Adenosyl cobinamide phosphate | cytosol | 2.7.1.156 | SCJ01850.1 | -
rxn04413_c0: rxn04413 | GTP + Adenosyl cobinamide => GDP + H+ + Adenosyl cobinamide phosphate | cytosol | 2.7.1.156 | SCJ01850.1 | -
rxn00029_c0: 5-aminolevulinate hydro-lyase (adding 5-aminolevulinate and cyclizing; porphobilinogen-forming) | 2 5-Aminolevulinate => 2 H2O + H+ + Porphobilinogen | cytosol | 4.2.1.24 | SCJ01722.1 | -
rxn00060_c0: porphobilinogen:(4-[2-carboxyethyl]-3-[carboxymethyl]pyrrol-2-yl)methyltransferase (hydrolysing) | 4 Porphobilinogen + H2O => Hydroxymethylbilane + 4 NH3 | cytosol | 2.5.1.61, 4.3.1.8 | SCJ13709.1 | -
rxn02264_c0: Hydroxymethylbilane hydro-lyase(cyclizing) | Hydroxymethylbilane <=> UroporphyrinogenIII + H2O | cytosol | 4.2.1.75 | SCJ13673.1 | -
rxn02774_c0: S-Adenosyl-L-methionine:uroporphyrin-III C-methyltransferase | Precorrin 2 + NAD <=> Sirohydrochlorin + NADH + 2 H+ | cytosol | 1.3.1.76 | SCJ13749.1 | -
rxn04045_c0: sirohydrochlorin cobalt-lyase | Co2+ + Sirohydrochlorin <=> Cobalt-precorrin 2 + 2 H+ | cytosol | 4.99.1.3 | SCI48061.1 or SCI48030.1 | -
rxn14270_c0: S-adenosyl-L-methionine:cobalt-factor-II C20-methyltransferase | S-Adenosyl-L-methionine + Cobalt-precorrin 2 <=> Cobalt-factor III + S-Adenosyl-homocysteine + H+ | cytosol | 2.1.1.151 | SCJ14703.1 | -
rxn04048_c0: cobalt-precorrin-4 methyltransferase | S-Adenosyl-L-methionine + Cobalt-precorrin 4 <=> S-Adenosyl-homocysteine + Cobalt-precorrin 5 + H+ | cytosol | 2.1.1.133 | SCJ14658.1 | -
rxn07587_c0: S-adenosyl-L-methionine:cobalt-precorrin-5B (C1)-methyltransferase | S-Adenosyl-L-methionine + Cobalt-precorrin 5B <=> Cobalt-precorrin 6 + S-Adenosyl-homocysteine + H+ | cytosol | 2.1.1.195 | SCJ14743.1 | -
rxn04047_c0: precorrin-3B C17-methyltransferase | Cobalt-precorrin 3 + S-Adenosyl-L-methionine <=> S-Adenosyl-homocysteine + Cobalt-precorrin 4 | cytosol | 2.1.1.131 | SCJ14607.1 | -
rxn07588_c0: rxn07588 | Cobalt-precorrin 6B + S-Adenosyl-L-methionine <=> S-Adenosyl-homocysteine + H+ + Cobalt-precorrin 7 | cytosol | 2.1.1.-, 2.1.1.132 | SCJ14571.1 or SCI60058.1 | -
rxn39860_c0: S-adenosyl-L-methionine:cobalt-precorrin-7 C5-methyltransferase | S-Adenosyl-L-methionine + Cobalt-precorrin 7 <=> S-Adenosyl-homocysteine + H+ + Cobalt-precorrin 8 | cytosol | 2.1.1.289 | SCJ14571.1 or SCI60058.1 | -
rxn04052_c0: precorrin-8X methylmutase | Cobalt-precorrin 8 + 2 H+ <=> Cobyrinate | cytosol | 5.4.1.2, 5.4.99.60 | SCJ14379.1 | -
rxn06979_c0: cobyrinate:L-glutamine amido-ligase (ADP-forming) | 2 H2O + 2 ATP + 2 L-Glutamine + Cobyrinate => Cob(II)yrinate diamide + 2 ADP + 2 Phosphate + 2 L-Glutamate + 2 H+ | cytosol | 6.3.5.11 | SCJ14531.1 | -
rxn07589_c0: S-adenosyl-L-methionine:precorrin-7 C15-methyltransferase (C-12-decarboxylating) | Cobalt-precorrin 7 + S-Adenosyl-L-methionine => CO2 + S-Adenosyl-homocysteine + Cobalt-precorrin 8 | cytosol | 2.1.1.196 | SCJ14571.1 or SCI60058.1 | -
rxn04050_c0: precorrin-6A reductase | NADPH + H+ + Cobalt-precorrin 6 <=> NADP + Cobalt-precorrin 6B | cytosol | 1.3.1.54 | SCJ14571.1 | -
rxn07586_c0: cobalt-precorrin 5A acylhydrolase | H2O + Cobalt-precorrin 5 <=> Cobalt-precorrin 5B + Acetaldehyde | cytosol | 3.7.1.12 | SCJ14628.1 | -
rxn02056_c0: S-Adenosyl-L-methionine:uroporphyrin-III C-methyltransferase | Siroheme + 2 H+ <=> Sirohydrochlorin + Fe2+ | cytosol | 4.99.1.4 | SCJ13749.1 | -
rxn04385_c0: L-threonine-O-3-phosphate carboxy-lyase | L-Threonine phosphate + H+ => CO2 + (R)-1-Aminopropan-2-yl phosphate | cytosol | 4.1.1.81 | SCJ14450.1 | -
rxn00074_c0: cob(I)alamin:NAD+ oxidoreductase | NAD + H+ + 2 Cbl <=> 2 Vitamin B12r + NADH | cytosol | 1.16.1.4 | SCI09594.1 | -
rxn05029_c0: ATP:cobinamide Cobeta-adenosyltransferase | Cobinamide + ATP + H+ => Triphosphate + Adenosyl cobinamide | cytosol | 2.5.1.17 | SCJ01753.1 or SCI74038.1 | -
rxn01084_c0: ATP:cob(I)alamin Co-beta-adenosyltransferase | ATP + Cbl => Calomide + Triphosphate | cytosol | 2.5.1.17 | SCJ01753.1 or SCI74038.1 | -
rxn02897_c0: Nicotinate-nucleotide:dimethylbenzimidazole phospho-D-ribosyltransferase | Dimethylbenzimidazole + Nicotinate ribonucleotide <=> alpha-Ribazole 5'-phosphate + H+ + Niacin | cytosol | 2.4.2.21 | SCJ01889.1 | -
rxn03150_c0: alpha-ribazole 5-phosphate phosphatase | H2O + alpha-Ribazole 5'-phosphate => Phosphate + alpha-Ribazole | cytosol | 3.1.3.73 | - | -